One subsystem of AGORA 1.03 Propionibacterium avidum 44067, a genome-scale metabolic model of Propionibacterium avidum 44067: 14 reactions and 14 genes.

- N,N-diacetylchitobiose + H2O <=> 2 N-acetyl-D-glucosamine in the cytosol. Hexosaminidase (EC 3.2.1.52), encoded by g.30858.CDS.2131.
- N-acetyl-D-mannosamine 6-phosphate(2-) <=> N-acetyl-D-glucosamine 6-phosphate(2-) in the cytosol. N-acetylmannosamine 6-phosphate epimerase (EC 5.1.3.9), encoded by g.30858.CDS.202 or g.30858.CDS.1442.
- N-acetyl-D-glucosamine 6-phosphate(2-) + H2O => acetate + D-Glucosamine 6-phosphate in the cytosol. N-Acetylglucosamine-6-Phosphate Deacetylase (EC 3.5.1.25), encoded by g.30858.CDS.1348.
- D-Glucosamine 6-phosphate + H2O => D-Fructose 6-phosphate + Ammonium in the cytosol. Glucosamine-6-Phosphate Deaminase (EC 3.5.99.6), encoded by g.30858.CDS.1165.
- D-Fructose 6-phosphate + L-glutamine => D-Glucosamine 6-phosphate + L-glutamate(1-) in the cytosol. Glutamine-Fructose-6-Phosphate Transaminase (EC 2.6.1.16), encoded by 1170318.3.peg.407.
- CDPglucose => CDP-4-dehydro-6-deoxy-D-glucose + H2O in the cytosol. CDPglucose 4,6-hydro-lyase, encoded by g.30858.CDS.367.
- N-Acetyl-D-glucosamine 1-phosphate + H+ + UTP => Diphosphate + UDP-N-acetyl-alpha-D-glucosamine(2-) in the cytosol. UDP-N-Acetylglucosamine Diphosphorylase (EC 2.7.7.23), encoded by 1170318.3.peg.1321 or 1170318.3.peg.1666.
- UDP-N-acetyl-alpha-D-glucosamine(2-) <=> UDP-N-acetyl-D-mannosamine in the cytosol. UDP-N-acetylglucosamine 2-epimerase (EC 5.1.3.14), encoded by g.30858.CDS.2048.
- H2O + UDP-N-acetyl-alpha-D-glucosamine(2-) <=> N-acetyl-D-mannosamine + H+ + UDP in the cytosol. UDP-N-acetyl-D-glucosamine 2-epimerase (Hydrolysis) (EC 3.2.1.183, 5.1.3.14, 5.1.3.7), encoded by g.30858.CDS.2048.
- N-acetyl-D-mannosamine + H2O + Phosphoenolpyruvate => N-acetylneuraminate + phosphate in the cytosol. N-acetylneuraminate synthase, encoded by g.30858.CDS.1088.
- N-acetylneuraminate + CTP => CMP-N-acetyl-beta-neuraminate(2-) + Diphosphate in the cytosol. CMP Sialic Acid Synthase, encoded by g.30858.CDS.1246.
- UDP-N-acetyl-alpha-D-glucosamine(2-) <=> UDP-N-acetyl-D-galactosamine(2-) in the cytosol. UDP-N-Acetylglucosamine 4-Epimerase (EC 5.1.3.2, 5.1.3.7), encoded by g.30858.CDS.2200.
- (R)-3-Hydroxytetradecanoyl-[acyl-carrier protein] + UDP-N-acetyl-alpha-D-glucosamine(2-) <=> acyl carrier protein + UDP-3-O-(3-hydroxytetradecanoyl)-N-acetylglucosamine in the cytosol. UDP-N-acetylglucosamine acyltransferase (EC 2.3.1.129), encoded by unknown gene.
- Phosphoenolpyruvate + UDP-N-acetyl-alpha-D-glucosamine(2-) <=> phosphate + UDP-N-acetyl-3-O-(1-carboxyvinyl)-D-glucosamine in the cytosol. UDP-N-acetylglucosamine 1-carboxyvinyltransferase (EC 2.5.1.7), encoded by g.30858.CDS.691.

Genes: g.30858.CDS.1088, g.30858.CDS.1348, g.30858.CDS.2131, g.30858.CDS.202, g.30858.CDS.1442, g.30858.CDS.367, g.30858.CDS.1246, g.30858.CDS.1165, 1170318.3.peg.407, g.30858.CDS.2048, g.30858.CDS.2200, g.30858.CDS.691, 1170318.3.peg.1321, 1170318.3.peg.1666

Subsystem: Aminosugar metabolism